Path2Models BMID000000142476: Taurine and hypotaurine metabolism
Organism: Myxococcus stipitatus (strain DSM 14675 / JCM 12634 / Mx s8)
5 reactions and 10 genes.
The model assigns no subsystems; reactions are grouped by the KEGG pathway of their KEGG reaction, so a group may be only a fragment of its pathway. Arrows are two-way because the pipeline did not curate directions.

1. L-Alanine:NAD+ oxidoreductase (deaminating), EC 1.4.1.1
   H2O + L-alanine zwitterion + NAD(+) ⇌ H(+) + NADH(2-) + NH4(+) + pyruvate  (intracellular)
   Genes: MYSTI_03806 or MYSTI_00252

2. L-glutamate:NAD+ oxidoreductase (deaminating), EC 1.4.1.2, 1.4.1.3, 1.4.1.4
   H2O + NAD(+) + L-glutamate ⇌ H(+) + NADH(2-) + NH4(+) + 2-oxoglutarate  (intracellular)
   Genes: MYSTI_04838 or MYSTI_06487 or MYSTI_00520 or MYSTI_03968 or MYSTI_03969 or MYSTI_04546

3. 3-Sulfo-L-alanine carboxy-lyase (taurine-forming), EC 4.1.1.-, 4.1.1.15, 4.1.1.29
   H(+) + L-cysteate(1-) ⇌ CO(2) + taurine  (intracellular)
   Genes: MYSTI_01773

4. 3-Sulfino-L-alanine carboxy-lyase, EC 4.1.1.15, 4.1.1.29
   H(+) + 3-sulfino-L-alanine ⇌ CO(2) + hypotaurine zwitterion  (intracellular)
   Genes: MYSTI_01773

5. (5-L-glutamyl)-peptide:taurine 5-glutamyltransferase, EC 2.3.2.2
   taurine + (5-L-Glutamyl)-peptide ⇌ a peptide + 5-Glutamyl-taurine  (intracellular)
   Genes: MYSTI_01401

Genes: MYSTI_03806, MYSTI_00252, MYSTI_04838, MYSTI_06487, MYSTI_00520, MYSTI_03968, MYSTI_03969, MYSTI_04546, MYSTI_01773, MYSTI_01401